v4.1.2 (Halion1/dFBA-Y.lipo): Oxidative phosphorylation
Organism: Yarrowia lipolytica
16 reactions and 64 genes.

- ADP [mitochondrion] + 3 H+ [cytoplasm] + phosphate [mitochondrion] => ATP [mitochondrion] + 2 H+ [mitochondrion] + H2O [mitochondrion]. ATP synthase (EC 3.6.3.14), encoded by NP_075432 and NP_075433 and NP_075437 and YALI0F03179g and YALI0F02893g and YALI0D22022g and YALI0D12584g and YALI0D11814g and YALI0B06831g and YALI0F04774g and YALI0B03982g and YALI0D17490g and YALI0F20306g and YALI0E32164g. PMID 6223276, 10576729. Reaction included due to orthology and bidirectional BLAST with S. cerevisiae gene, added by getModelFromHomology, manual curated grRules
- ATP [cytoplasm] + H2O [cytoplasm] => ADP [cytoplasm] + H+ [extracellular] + phosphate [cytoplasm]. ATPase, cytosolic (EC 3.6.1.5, 3.6.3.6), encoded by YALI0B22066g. PMID 10409709. Reaction included due to orthology and bidirectional BLAST with S. cerevisiae gene, added by getModelFromHomology, manual curated grRules
- farnesyl diphosphate + ferroheme b + H2O => diphosphate + heme o in the mitochondrion. Heme O synthase (EC 2.5.1.-), encoded by YALI0F23727g. PMID 11788607. Reaction included due to orthology and bidirectional BLAST with S. cerevisiae gene, added by getModelFromHomology
- diphosphate + H2O => H+ + 2 phosphate in the cytoplasm. inorganic diphosphatase (EC 3.6.1.1), encoded by YALI0C11803g or YALI0F13541g. PMID 8224193.
- diphosphate + H2O => H+ + 2 phosphate in the mitochondrion. inorganic diphosphatase (EC 3.6.1.1), encoded by YALI0C11803g or YALI0F13541g. PMID 1648084. Reaction included due to bidirectional BLAST with S. cerevisiae gene, added by getModelFromHomology
- succinate + ubiquinone-6 <=> fumarate + ubiquinol-6 in the mitochondrion. succinate dehydrogenase (ubiquinone-6) (EC 1.3.5.1), encoded by YALI0A14784g and YALI0D11374g and YALI0E29667g and YALI0D23397g. PMID 9929002. Reaction included due to orthology and bidirectional BLAST with S. cerevisiae gene, added by getModelFromHomology, manual curated grRules
- ATP [cytoplasm] + H+ [cytoplasm] + H2O [cytoplasm] => ADP [cytoplasm] + 2 H+ [Golgi] + phosphate [cytoplasm]. V-ATPase, Golgi (EC 3.1.-.-, 3.6.3.14), encoded by YALI0E27346g and YALI0A09900g and YALI0F24475g and YALI0D00583g and YALI0E16192g and YALI0F09405g and YALI0E11355g and YALI0A11143g and YALI0F16181g and YALI0E09933g and YALI0F15631g and YALI0E31471g and YALI0E08617g. PMID 11278748, 11836511.
- ATP [cytoplasm] + H+ [cytoplasm] + H2O [cytoplasm] => ADP [cytoplasm] + 2 H+ [vacuole] + phosphate [cytoplasm]. V-ATPase, vacuole (EC 3.1.-.-, 3.6.3.14), encoded by YALI0E27346g and YALI0A09900g and YALI0F24475g and YALI0D00583g and YALI0E16192g and YALI0F09405g and YALI0E11355g and YALI0A11143g and YALI0F16181g and YALI0E09933g and YALI0F15631g and YALI0E31471g and YALI0E08617g. PMID 11278748, 11836511.
- 5 H+ [mitochondrion] + NADH [mitochondrion] + ubiquinone-6 [mitochondrion] => 4 H+ [cytoplasm] + NAD [mitochondrion] + ubiquinol-6 [mitochondrion]. NADH dehydrogenase (complex I) (EC 1.6.5.3), no gene assigned. Manual curation from iYali4
- acetyl-CoA + ACP1 <=> acetyl-ACP + coenzyme A in the mitochondrion. acetyl-CoA ACP transacylase, encoded by (YALI0F30679g and YALI0A19096g and YALI0C19624g and YALI0D14850g) or (YALI0D24629g and YALI0F29975g and YALI0E18590g). PMID 15387819. Reaction curated in iYali4.0
- acetyl-ACP + carboxyacetyl-ACP + H+ => carbon dioxide + ACP1 + acetoacetyl-ACP in the mitochondrion. B-ketoacyl-ACP synthase (acetoacetyl-ACP) (EC 2.3.1.41), encoded by (YALI0F30679g and YALI0D14850g) or (YALI0F30679g and YALI0D24629g). PMID 8412701. Reaction included due to orthology and bidirectional BLAST with S. cerevisiae gene, added by getModelFromHomology, manual curated grRules
- ACP1 + malonyl-CoA <=> carboxyacetyl-ACP + coenzyme A in the mitochondrion. malonyl-CoA-ACP transacylase (EC 2.3.1.39), encoded by (YALI0F30679g and YALI0A19096g and YALI0C19624g and YALI0D14850g) or (YALI0D24629g and YALI0F29975g and YALI0E18590g). PMID 15387819. Reaction curated in iYali4.0
- carboxyacetyl-ACP + H+ + butanoyl-ACP => carbon dioxide + ACP1 + 3-oxo-hexanoyl-ACP in the mitochondrion. B-ketoacyl-ACP synthase (3-oxo-hexanoyl-ACP) (EC 2.3.1.41), encoded by (YALI0F30679g and YALI0D14850g) or (YALI0F30679g and YALI0D24629g). PMID 8412701. Reaction included due to orthology and bidirectional BLAST with S. cerevisiae gene, added by getModelFromHomology, manual curated grRules
- carboxyacetyl-ACP + H+ + hexanoyl-ACP => carbon dioxide + ACP1 + 3-oxo-octanoyl-ACP in the mitochondrion. B-ketoacyl-ACP synthase (3-oxo-octanoyl-ACP) (EC 2.3.1.41), encoded by (YALI0F30679g and YALI0D14850g) or (YALI0F30679g and YALI0D24629g). PMID 8412701. Reaction included due to orthology and bidirectional BLAST with S. cerevisiae gene, added by getModelFromHomology, manual curated grRules
- ferrocytochrome c [mitochondrion] + 1.266 H+ [mitochondrion] + 0.25 oxygen [mitochondrion] => ferricytochrome c [mitochondrion] + 0.633 H+ [cytoplasm] + 0.5 H2O [mitochondrion]. ferrocytochrome-c:oxygen oxidoreductase (EC 1.9.3.1), encoded by YALI0D18568g and NP_075438 and NP_075434 and YALI0F04114g and YALI0E19723g and YALI0F03201g and YALI0E10144g and YALI0E16709g and YALI0F04103g and YALI0E12628g and YALI0D09273g and YALI0F03567g. PMID 21964735. Reaction included due to orthology and bidirectional BLAST with S. cerevisiae gene, added by getModelFromHomology, manual curated grRules
- 2 ferricytochrome c [mitochondrion] + 1.266 H+ [mitochondrion] + ubiquinol-6 [mitochondrion] => 2 ferrocytochrome c [mitochondrion] + 2.532 H+ [cytoplasm] + ubiquinone-6 [mitochondrion]. ubiquinol:ferricytochrome c reductase (EC 1.10.2.2), encoded by NP_075443 and YALI0A14806g and YALI0E34037g and YALI0A02915g and YALI0F24673g and YALI0B01540g and YALI0C12210g and YALI0F01771g and YALI0A17468g and YALI0F08613g and YALI0D09273g. Reaction included due to orthology and bidirectional BLAST with S. cerevisiae gene, added by getModelFromHomology, manual curated grRules

Genes: YALI0F30679g, YALI0A19096g, YALI0C19624g, YALI0D14850g, YALI0D24629g, YALI0F29975g, YALI0E18590g, NP_075432, NP_075433, NP_075437, YALI0F03179g, YALI0F02893g, YALI0D22022g, YALI0D12584g, YALI0D11814g, YALI0B06831g, YALI0F04774g, YALI0B03982g, YALI0D17490g, YALI0F20306g, YALI0E32164g, YALI0B22066g, YALI0D18568g, NP_075438, NP_075434, YALI0F04114g, YALI0E19723g, YALI0F03201g, YALI0E10144g, YALI0E16709g, YALI0F04103g, YALI0E12628g, YALI0D09273g, YALI0F03567g, NP_075443, YALI0A14806g, YALI0E34037g, YALI0A02915g, YALI0F24673g, YALI0B01540g, YALI0C12210g, YALI0F01771g, YALI0A17468g, YALI0F08613g, YALI0F23727g, YALI0C11803g, YALI0F13541g, YALI0A14784g, YALI0D11374g, YALI0E29667g, YALI0D23397g, YALI0E27346g, YALI0A09900g, YALI0F24475g, YALI0D00583g, YALI0E16192g, YALI0F09405g, YALI0E11355g, YALI0A11143g, YALI0F16181g, YALI0E09933g, YALI0F15631g, YALI0E31471g, YALI0E08617g